De Novo Triacylglycerol Biosynthesis TG(16:0/22:5(4Z,7Z,10Z,13Z,16Z)/14:1(9Z)) (SMP0018075, PW018950)

Organism: Homo sapiens
Category: Metabolite Pathway / Metabolic

Summary
A triglyceride (TG, triacylglycerol, TAG, or triacylglyceride) is an ester derived from glycerol and three fatty acids. Triglycerides are the main constituents of body fat in humans and other animals, as well as vegetable fat. They are also present in the blood to enable the bidirectional transference of adipose fat and blood glucose from the liver, and are a major component of human skin oils. (Wikipedia) De novo biosynthesis of triglycerides is also known as the phosphatidic acid pathway, and it is mainly associated with the liver and adipose tissue. All membrane-localized enzymes are coloured dark green in the image. First, dihydroxyacetone phosphate (or glycerone phosphate) from glycolysis is used by the cytosolic enzyme glycerol-3-phosphate dehydrogenase [NAD(+)] to synthesize sn-glycerol 3-phosphate. Second, the mitochondrial outer membrane enzyme glycerol-3-phosphate acyltransferase esterifies an acyl-group to the sn-1 position of sn-glycerol 3-phosphate to form 1-acyl-sn-glycerol 3-phosphate (lysophosphatidic acid or LPA). The next three steps are localized to the endoplasmic reticulum membrane. The enzyme 1-acyl-sn-glycerol-3-phosphate acyltransferase converts LPA into phosphatidic acid (1,2-diacyl-sn-glycerol 3-phosphate) by esterifying an acyl-group to the sn-2 position of the glycerol backbone. Next, magnesium-dependent phosphatidate phosphatase catalyzes the conversion of phosphatidic acid into diacylglycerol. Last, the enzyme diacylglycerol O-acyltransferase synthesizes triacylglycerol from diacylglycerol and a fatty acyl-CoA.

Proteins
Glycerol-3-phosphate acyltransferase 1, mitochondrial (GPAM, Q9HCL2); Glycerol-3-phosphate dehydrogenase [NAD(+)], cytoplasmic (GPD1, P21695); 1-acyl-sn-glycerol-3-phosphate acyltransferase alpha (AGPAT1, Q99943); Diacylglycerol O-acyltransferase 1 (DGAT1, O75907); Phosphatidate phosphatase LPIN1 (LPIN1, Q14693)

Metabolites
Coenzyme A; DG(16:0/22:5(4Z,7Z,10Z,13Z,16Z)/0:0); Dihydroxyacetone phosphate; Glycerol 3-phosphate; Hydrogen Ion; LPA(16:0/0:0); Myristoleoyl-CoA; NAD; NADH; Osbondoyl-CoA; PA(16:0/22:5(4Z,7Z,10Z,13Z,16Z)); Palmityl-CoA; Phosphate; TG(16:0/22:5(4Z,7Z,10Z,13Z,16Z)/14:1(9Z)); Water

Reactions and transport
1. NADH + Dihydroxyacetone phosphate + Hydrogen Ion => NAD + Glycerol 3-phosphate; catalyst: Glycerol-3-phosphate dehydrogenase [NAD(+)], cytoplasmic (GPD1)
2. Palmityl-CoA + Glycerol 3-phosphate => Coenzyme A + LPA(16:0/0:0); catalyst: Glycerol-3-phosphate acyltransferase 1, mitochondrial (GPAM)
3. Osbondoyl-CoA + LPA(16:0/0:0) => Coenzyme A + PA(16:0/22:5(4Z,7Z,10Z,13Z,16Z)); catalyst: 1-acyl-sn-glycerol-3-phosphate acyltransferase alpha (AGPAT1)
4. Water + PA(16:0/22:5(4Z,7Z,10Z,13Z,16Z)) => DG(16:0/22:5(4Z,7Z,10Z,13Z,16Z)/0:0) + Phosphate; catalyst: Phosphatidate phosphatase LPIN1 (LPIN1)
5. DG(16:0/22:5(4Z,7Z,10Z,13Z,16Z)/0:0) + Myristoleoyl-CoA => Coenzyme A + TG(16:0/22:5(4Z,7Z,10Z,13Z,16Z)/14:1(9Z)); catalyst: Diacylglycerol O-acyltransferase 1 (DGAT1)

Linked pathways
Glycolysis via Dihydroxyacetone phosphate

References
PMID 18238778, PMID 21873652, PMID 16214399, PMID 8944226, PMID 24549054, PMID 7772607, PMID 14702039, PMID 17974005